Pathway: Vancomycin resistance - Erysipelothrix rhusiopathiae SY1027
KEGG pathway ers01502
Organism: Erysipelothrix rhusiopathiae SY1027 (Prokaryotes > Bacteria > other Bacillota > Erysipelothrix)
Derived from the reference map by orthology, which does not show that the pathway is active here.
Only part of this genome's gene assignments is listed here.
Class: Human Diseases > Drug resistance: antimicrobial

Genes
mraY (K210_00630): phospho-N-acetylmuramoyl-pentapeptide-transferase [K01000; EC 2.7.8.13]
K210_01030: alanine racemase [K01775; EC 5.1.1.1]
murG (K210_02425): UDP-N-acetylglucosamine--N-acetylmuramyl-(pentapeptide) pyrophosphoryl-undecaprenol N-acetylglucosamine transferase [K02563; EC 2.4.1.227]
K210_04160: D-alanyl-D-alanine carboxypeptidase [K07260; EC 3.4.17.14]
